One subsystem of EMBL GEMs Bacillus indicus DSM 16189, a genome-scale metabolic model of Bacillus indicus DSM 16189: 9 reactions and 10 genes.
The model file names no subsystems; reactions are grouped by the subsystem or pathway that their identifiers have in BiGG, VMH, KEGG or MetaCyc, so a group may be only a fragment of its pathway.

- Allantoate + H2O ⇌ (-)-Ureidoglycolate + Urea in the cytosol. Allantoate amidinohydrolase  reversible (EC 3.5.3.4), encoded by WP_029566527.1.
- H2O + L-Histidinol phosphate → L-Histidinol + Phosphate in the cytosol. Histidinol-phosphatase (EC 3.1.3.15), encoded by WP_029281825.1 or WP_029565826.1.
- H2O + L-Histidinol + 2 NAD+ → 3 H+ + L-Histidine + 2 NADH in the cytosol. Histidinol dehydrogenase (EC 1.1.1.23), encoded by WP_029566934.1.
- L-Histidine → Ammonium + Urocanate in the cytosol. Histidase r (EC 4.3.1.3), encoded by WP_051827381.1.
- H2O + Urocanate → 4-Imidazolone-5-propanoate in the cytosol. Urocanase (EC 4.2.1.49), encoded by WP_029566725.1.
- 1-(5-Phosphoribosyl)-5-[(5-phosphoribosylamino)methylideneamino]imidazole-4-carboxamide ⇌ 5-[(5-phospho-1-deoxyribulos-1-ylamino)methylideneamino]-1-(5-phosphoribosyl)imidazole-4-carboxamide in the cytosol. 1-(5-phosphoribosyl)-5-[(5-phosphoribosylamino)methylideneamino)imidazole-4-carboxamide isomerase (EC 5.3.1.16), encoded by WP_029566932.1.
- ATP + Alpha-D-Ribose 5-phosphate ⇌ AMP + H+ + 5-Phospho-alpha-D-ribose 1-diphosphate in the cytosol. Phosphoribosylpyrophosphate synthetase (EC 2.7.6.1), encoded by WP_029286061.1.
- ATP + 5-Phospho-alpha-D-ribose 1-diphosphate → Diphosphate + 1-(5-Phosphoribosyl)-ATP in the cytosol. ATP phosphoribosyltransferase (EC 2.4.2.17), encoded by WP_029284628.1.
- H2O + 1-(5-Phosphoribosyl)-ATP → H+ + Diphosphate + 1-(5-Phosphoribosyl)-AMP in the cytosol. Phosphoribosyl-ATP pyrophosphatase (EC 3.6.1.31), encoded by WP_029566930.1.

Genes: WP_029566527.1, WP_029284628.1, WP_051827381.1, WP_029566934.1, WP_029281825.1, WP_029565826.1, WP_029566930.1, WP_029566932.1, WP_029286061.1, WP_029566725.1

Subsystem: Histidine metabolism